A KEGG organism pathway
Organism: Klebsiella variicola KP5-1 (Prokaryotes > Bacteria > Enterobacteria > Klebsiella)
Projected from a reference pathway through KEGG orthologs, so not all of it need apply to this organism.

[Reaction sequence 1]
(1) Acetyl-CoA + Oxaloacetate <=> Citrate. Citrate + CoA <=> Acetyl-CoA + H2O + Oxaloacetate (R00351, EC 2.3.3.1). Catalysed by citrate synthase: gltA (A593_18125), gltA (A593_16840).
(2) Citrate <=> cis-Aconitate. Citrate <=> cis-Aconitate + H2O (R01325, EC 4.2.1.3). Catalysed by aconitate hydratase: A593_14495, A593_21105; aconitate hydratase 2 / 2-methylisocitrate dehydratase: A593_15030.
(3) cis-Aconitate <=> Isocitrate. Isocitrate <=> cis-Aconitate + H2O (R01900, EC 4.2.1.3). Catalysed by aconitate hydratase: A593_14495, A593_21105; aconitate hydratase 2 / 2-methylisocitrate dehydratase: A593_15030.
(4) Isocitrate => Glyoxylate. Isocitrate <=> Succinate + Glyoxylate (R00479, EC 4.1.3.1). Catalysed by isocitrate/methylisocitrate lyase: A593_12070.
(5) Acetyl-CoA + Glyoxylate <=> (S)-Malate. (S)-Malate + CoA <=> Acetyl-CoA + H2O + Glyoxylate (R00472, EC 2.3.3.9). Catalysed by malate synthase: A593_12065.
(6) (S)-Malate <=> Oxaloacetate. (S)-Malate + NAD+ <=> Oxaloacetate + NADH + H+ (R00342, EC 1.1.1.37). Catalysed by malate dehydrogenase: A593_08410.

[Further reactions]
* Acetyl-CoA => Acetoacetyl-CoA. 2 Acetyl-CoA <=> CoA + Acetoacetyl-CoA (R00238, EC 2.3.1.9). Catalysed by acetyl-CoA C-acetyltransferase: A593_21990, A593_06480.
* 2-Phosphoglycolate => Glycolate. 2-Phosphoglycolate + H2O <=> Glycolate + Orthophosphate (R01334, EC 3.1.3.18). Catalysed by phosphoglycolate phosphatase: A593_08975.
* Hydrogen peroxide => Oxygen. 2 Hydrogen peroxide <=> Oxygen + 2 H2O (R00009, EC 1.11.1.6). Catalysed by catalase: katE (A593_20910).
* Glycine => L-Serine. 5,10-Methylenetetrahydrofolate + Glycine + H2O <=> Tetrahydrofolate + L-Serine (R00945, EC 2.1.2.1). Catalysed by glycine hydroxymethyltransferase: A593_04610.
* Hydroxypyruvate => D-Glycerate. D-Glycerate + NAD+ <=> Hydroxypyruvate + NADH + H+ (R01388, EC 1.1.1.81). Catalysed by glyoxylate/hydroxypyruvate/2-ketogluconate reductase: A593_09785; glyoxylate/hydroxypyruvate reductase: A593_26115, ghrA (A593_19780), A593_05070.
* Hydroxypyruvate => D-Glycerate. D-Glycerate + NADP+ <=> Hydroxypyruvate + NADPH + H+ (R01392, EC 1.1.1.79, 1.1.1.81). Catalysed by glyoxylate/hydroxypyruvate/2-ketogluconate reductase: A593_09785; glyoxylate/hydroxypyruvate reductase: A593_26115, ghrA, A593_05070.
* Glycine => Ammonia. Glycine + Tetrahydrofolate + NAD+ <=> 5,10-Methylenetetrahydrofolate + Ammonia + CO2 + NADH + H+ (R01221, EC 1.4.1.27). Catalysed by glycine cleavage system P protein (glycine dehydrogenase): A593_06865; dihydrolipoyl dehydrogenase: A593_15720, A593_15010; glycine cleavage system T protein (aminomethyltransferase): gcvT (A593_06875); glycine cleavage system H protein: A593_06870.
* Formate <=> CO2. Formate + NAD+ <=> H+ + CO2 + NADH (R00519, EC 1.17.1.9). Catalysed by formate dehydrogenase major subunit: A593_11060, A593_11065; formate dehydrogenase iron-sulfur subunit: A593_11055; formate dehydrogenase subunit gamma: A593_11050.
* Glycolaldehyde <=> Glycolate. Glycolaldehyde + NAD+ + H2O <=> Glycolate + NADH + H+ (R01333, EC 1.2.1.21). Catalysed by lactaldehyde dehydrogenase / glycolaldehyde dehydrogenase: A593_22055.
* Glycolate <=> Glyoxylate. Glycolate + NADP+ <=> Glyoxylate + NADPH + H+ (R00465, EC 1.1.1.79). Catalysed by glyoxylate/hydroxypyruvate/2-ketogluconate reductase: A593_09785; glyoxylate/hydroxypyruvate reductase: A593_26115, ghrA, A593_05070.
* L-Glutamate => L-Glutamine. ATP + L-Glutamate + Ammonia <=> ADP + Orthophosphate + L-Glutamine (R00253, EC 6.3.1.2). Catalysed by glutamine synthetase: glnA (A593_11000), A593_26050.
* D-Glycerate <=> 2-Hydroxy-3-oxopropanoate. D-Glycerate + NAD+ <=> 2-Hydroxy-3-oxopropanoate + NADH + H+ (R01745, EC 1.1.1.60). Catalysed by 2-hydroxy-3-oxopropionate reductase: garR (A593_07945).
* D-Glycerate <=> 2-Hydroxy-3-oxopropanoate. D-Glycerate + NADP+ <=> 2-Hydroxy-3-oxopropanoate + NADPH + H+ (R01747, EC 1.1.1.60). Catalysed by 2-hydroxy-3-oxopropionate reductase: garR.
* D-Glycerate => 2-Phospho-D-glycerate. D-Glycerate + ATP <=> 2-Phospho-D-glycerate + ADP (R08572, EC 2.7.1.165). Catalysed by glycerate 2-kinase: A593_05830, A593_07940; glycerate 2-kinase: A593_21010.
* Acetate => Acetyl-CoA. ATP + Acetate + CoA <=> AMP + Diphosphate + Acetyl-CoA (R00235, EC 6.2.1.1). Catalysed by acetyl-CoA synthetase: A593_12480.
* (R,R)-Tartaric acid <=> Oxaloacetate. (R,R)-Tartaric acid <=> Oxaloacetate + H2O (R00339, EC 4.2.1.32). Catalysed by L(+)-tartrate dehydratase alpha subunit: A593_08390; L(+)-tartrate dehydratase beta subunit: A593_08385.
* 4-Hydroxy-2-oxoglutarate <=> Pyruvate + Glyoxylate (R00470, EC 4.1.3.42). Catalysed by 2-dehydro-3-deoxyphosphogluconate aldolase / (4S)-4-hydroxy-2-oxoglutarate aldolase: A593_01445.
* N-Formylderivatives => Formate. 10-Formyltetrahydrofolate + H2O <=> Formate + Tetrahydrofolate (R00944, EC 3.5.1.10). Catalysed by formyltetrahydrofolate deformylase: A593_00605.
* Ethylene glycol <=> Glycolaldehyde. Ethylene glycol + NAD+ <=> Glycolaldehyde + NADH + H+ (R01781, EC 1.1.1.77). Catalysed by lactaldehyde reductase: A593_05950.
* meso-Tartaric acid <=> 2-Hydroxy-3-oxosuccinate. meso-Tartaric acid + NAD+ <=> 2-Hydroxy-3-oxosuccinate + NADH + H+ (R02545, EC 1.1.1.93). Catalysed by tartrate dehydrogenase/decarboxylase / D-malate dehydrogenase: A593_19575, A593_21005.
* (R,R)-Tartaric acid <=> 2-Hydroxy-3-oxosuccinate. (R,R)-Tartaric acid + NAD+ <=> 2-Hydroxy-3-oxosuccinate + NADH + H+ (R06180, EC 1.1.1.93). Catalysed by tartrate dehydrogenase/decarboxylase / D-malate dehydrogenase: A593_19575, A593_21005.

The pathway described above: Glyoxylate and dicarboxylate metabolism - Klebsiella variicola KP5-1
KEGG pathway kpk00630
Class: Metabolism > Carbohydrate metabolism

[Modules complete in this genome]
* Glyoxylate cycle (M00012)
* Glycine cleavage system (M00621)
